Cardiolipin Biosynthesis CL(18:1(9Z)/22:5(7Z,10Z,13Z,16Z,19Z)/20:2(11Z,14Z)/18:2(9Z,12Z)) (SMP0655202)

Organism: Rattus norvegicus
Category: Metabolite Pathway / Metabolic

Summary:
Cardiolipin (CL) is an important component of the inner mitochondrial membrane where it constitutes about 20% of the total lipid composition. It is essential for the optimal function of numerous enzymes that are involved in mitochondrial energy metabolism (Wikipedia). Cardiolipin biosynthesis occurs mainly in the mitochondria, but there also exists an alternative synthesis route for CDP-diacylglycerol that takes place in the endoplasmic reticulum. This second route may supplement this pathway. All membrane-localized enzymes are coloured dark green in the image. First, dihydroxyacetone phosphate (or glycerone phosphate) from glycolysis is used by the cytosolic enzyme glycerol-3-phosphate dehydrogenase [NAD(+)] to synthesize sn-glycerol 3-phosphate. Second, the mitochondrial outer membrane enzyme glycerol-3-phosphate acyltransferase esterifies an acyl-group to the sn-1 position of sn-glycerol 3-phosphate to form 1-acyl-sn-glycerol 3-phosphate (lysophosphatidic acid or LPA). Third, the enzyme 1-acyl-sn-glycerol-3-phosphate acyltransferase converts LPA into phosphatidic acid (PA or 1,2-diacyl-sn-glycerol 3-phosphate) by esterifying an acyl-group to the sn-2 position of the glycerol backbone. PA is then transferred to the inner mitochondrial membrane to continue cardiolipin synthesis. Fourth, magnesium-dependent phosphatidate cytidylyltransferase catalyzes the conversion of PA into CDP-diacylglycerol. Fifth, CDP-diacylglycerol--glycerol-3-phosphate 3-phosphatidyltransferase synthesizes phosphatidylglycerophosphate (PGP). Sixth, phosphatidylglycerophosphatase and protein-tyrosine phosphatase dephosphorylates PGP to form phosphatidylglycerol (PG). Last, cardiolipin synthase catalyzes the synthesis of cardiolipin by transferring a phosphatidyl group from a second CDP-diacylglycerol to PG. It requires a divalent metal cation cofactor.

References:
PMID 15057822, PMID 22673903, PMID 15489334, PMID 15632090